pyridoxal 5'-phosphate biosynthesis I in [Clostridium] innocuum
Subsystem of Clostridium_innocuum_HFG2 (aitorres2/Analysis-of-Metabolic-Interactions-in-a-Synthetic-Consortium-Including-Butyrogenic-Gut-Microbes), a genome-scale metabolic model of [Clostridium] innocuum. It holds 4 reactions and 3 genes.

1. D-erythrose 4-phosphate:NAD+ oxidoreductase (rxn01331_c0), EC 1.2.1.72
   H2O + NAD + D-Erythrose4-phosphate ⇌ 2 H+ + NADH + 4-Phosphoerythronate  (cytosol)
   Genes: contig_53_297218_296208

2. 3-Phosphoserine:2-oxoglutarate aminotransferase (rxn02914_c0), EC 2.6.1.52
   2-Oxoglutarate + phosphoserine ⇌ L-Glutamate + 3-Phosphonooxypyruvate  (cytosol)
   Genes: contig_46_193038_191971

3. O-Phospho-4-hydroxy-L-threonine:2-oxoglutarate aminotransferase (rxn03445_c0), EC 2.6.1.52
   2-Oxoglutarate + 4-(Phosphonooxy)-threonine ⇌ L-Glutamate + 2-Oxo-3-hydroxy-4-phosphobutanoate  (cytosol)
   Genes: contig_46_193038_191971

4. 1-Deoxy-D-xylulose-5-phosphate pyruvate-lyase (carboxylating) (rxn03909_c0), EC 2.2.1.7, 4.1.3.37
   H+ + Pyruvate + Glyceraldehyde3-phosphate → CO2 + 1-deoxy-D-xylulose5-phosphate  (cytosol)
   Genes: contig_3_178558_176762

Genes: contig_53_297218_296208, contig_46_193038_191971, contig_3_178558_176762